Aromatic Compound degradation in an organism or community that the file does not name
Subsystem of 352_or_mb1_mdr_rdr_dp_mb2_lib_bz_fix (JorgeAEP/JorgeEspejel_MasterThesis), a genome-scale metabolic model of an organism or community that the file does not name. It holds 8 reactions and 4 genes.
The model file names no subsystems; reactions are grouped by the subsystem or pathway that their identifiers have in BiGG, VMH, KEGG or MetaCyc, so a group may be only a fragment of its pathway.

- Benzaldehyde + H2O + NAD+ <-> Benzoate + 2 H+ + NADH in the cytosol. Benzaldehyde dehydrogenase (EC 1.2.1.28, 1.2.1.29), encoded by HDIOOA_02970.
- ATP + Benzoate + CoA + 4 H+ -> AMP + Benzoyl-CoA + Diphosphate in the cytosol. Benzoate CoA ligase (EC 6.2.1.25), encoded by HDIOOA_00353.
- CoA + 4 H+ + O-Succinylbenzoyl-CoA <-> Benzoyl-CoA + Succinyl-CoA in the cytosol. Benzoylsuccinyl-CoA thiolase, no gene assigned.
- 4-Hydroxybenzoate + Succinyl-CoA <-> 4 hydroxybenoyl CoA + Succinate in the cytosol. Succinyl:4-hydroxybenzoate CoA transferase, no gene assigned.
- (Hydroxymethylphenyl)succinyl-CoA + NAD+ <-> H+ + NADH + O-Succinylbenzoyl-CoA in the cytosol. 2-[hydroxy(phenyl)methyl]-succinyl-CoA dehydrogenase, encoded by HDIOOA_00497.
- 4-Hydroxy-benzyl alcohol [periplasm] + Menaquinone 8 [cytosol] -> 4-Hydroxybenzaldehyde [periplasm] + Menaquinol 8 [cytosol]. P-cresol methylhydroxylase / 4-hydroxybenzyl alcohol dehydrogenase(membrane bound, enzyme), encoded by HDIOOA_02346.
- 4-Hydroxybenzaldehyde + H2O + NAD+ <-> 4-Hydroxybenzoate + 2 H+ + NADH in the cytosol. 4-hydroxybenzaldehyde dehydrogenase (EC 1.2.1.28, 1.2.1.64), encoded by HDIOOA_02970.
- 4-Hydroxybenzoate + ATP + CoA -> 4 hydroxybenoyl CoA + AMP + Diphosphate in the cytosol. 4-hydroxybenzoate--coenzyme A ligase (EC 6.2.1.27), encoded by HDIOOA_00353.